Generated by homology with MetaCyc database (JunGeng/Microbiota-D3): formaldehyde assimilation III (dihydroxyacetone cycle)
Organism: Streptococcus parasanguinis ATCC 15912
6 reactions and 6 genes.

1. fructose-bisphosphate aldolase;fructose-1,6-bisphosphate aldolase;D-fructose-1,6-bisphosphate D-glyceraldehyde-3-phosphate-lyase (glycerone-phosphate-forming);fructose bisphosphate aldolase;D-fructose 1,6-bisphosphate aldolase, EC 4.1.2.13
   beta-D-fructose 1,6-bisphosphate <=> glycerone phosphate + D-glyceraldehyde 3-phosphate  (system)
   Genes: HMPREF0833_RS09465 [WP_003004573.1]

2. triose phosphate isomerase;D-glyceraldehyde-3-phosphate aldose-ketose-isomerase;triosephosphate isomerase;triose-phosphate isomerase, EC 5.3.1.1
   D-glyceraldehyde 3-phosphate <=> glycerone phosphate  (system)
   Genes: tpiA [WP_013903872.1]

3. glyceraldehyde-3-phosphate dehydrogenase;NAD-dependent glyceraldehyde-3-phosphate dehydrogenase;NAD+-dependent glyceraldehyde-3-phosphate dehydrogenase;glyceraldehyde 3-phosphate dehydrogenase, EC 1.2.1.12
   D-glyceraldehyde 3-phosphate + NAD+ + phosphate <=> 3-phospho-D-glyceroyl-phosphate + NADH + H+  (system)
   Genes: gap [WP_006154814.1]

4. phosphoglycerate kinase;3-phosphoglycerate kinase, EC 2.7.2.3
   ATP + 3-phospho-D-glycerate <=> ADP + 3-phospho-D-glyceroyl-phosphate  (system)
   Genes: HMPREF0833_RS06185 [WP_003015928.1]

5. ribose-5-phosphate isomerase;ribose-5-phosphate isomerase A;ribose 5-phosphate isomerase, EC 5.3.1.6
   ribose-5-phosphate <=> D-ribulose 5-phosphate  (system)
   Genes: rpiA [WP_041818179.1]

6. ribulose-phosphate 3-epimerase;ribulose phosphate 3-epimerase;pentose-5-phosphate 3-epimerase, EC 5.1.3.1
   D-ribulose 5-phosphate <=> D-xylulose 5-phosphate  (system)
   Genes: rpe [WP_013904211.1]

Genes: gap, HMPREF0833_RS09465, rpe, rpiA, tpiA, HMPREF0833_RS06185